Metabolic pathways - Saccharopolyspora sp. ASAGF58 (part 5 of 10)
KEGG pathway sacg01100
Organism: Saccharopolyspora sp. ASAGF58 (Prokaryotes > Bacteria > Actinomycetota > Saccharopolyspora)
Genes are placed on KEGG's reference pathway by orthology. The organism may not use every step.

Thiamine biosynthesis, prokaryotes, AIR (+ DXP/glycine) => TMP/TPP (module M00895, partly present)
Step 9: Thiamin monophosphate <=> Thiamin diphosphate. ATP + Thiamin monophosphate <=> ADP + Thiamin diphosphate (R00617, EC 2.7.4.16). Catalysed by thiamine-monophosphate kinase: FDZ84_05640.

PreQ1 biosynthesis, GTP => 7-Aminomethyl-7-deazaguanine (module M00988, partly present)
Step 1: GTP <=> Formamidopyrimidine nucleoside triphosphate. Reaction R00428 (folE), as in step 1 of module M00126.
Step 2: Formamidopyrimidine nucleoside triphosphate <=> 2,5-Diaminopyrimidine nucleoside triphosphate. Reaction R05046 (folE), as in step 2 of module M00126.
Step 3: 2,5-Diaminopyrimidine nucleoside triphosphate <=> 2,5-Diamino-6-(5'-triphosphoryl-3',4'-trihydroxy-2'-oxopentyl)-amino-4-oxopyrimidine. Reaction R05048 (folE), as in step 3 of module M00126.
Step 4: 2,5-Diamino-6-(5'-triphosphoryl-3',4'-trihydroxy-2'-oxopentyl)-amino-4-oxopyrimidine <=> 7,8-Dihydroneopterin 3'-triphosphate. Reaction R04639 (folE), as in step 4 of module M00126.
Step 5: 7,8-Dihydroneopterin 3'-triphosphate <=> 6-Carboxy-5,6,7,8-tetrahydropterin. 7,8-Dihydroneopterin 3'-triphosphate + H2O <=> 6-Carboxy-5,6,7,8-tetrahydropterin + Acetaldehyde + Triphosphate (R09959, EC 4.1.2.50). Catalysed by 6-pyruvoyltetrahydropterin/6-carboxytetrahydropterin synthase: queD (FDZ84_29430).
Step 6: 6-Carboxy-5,6,7,8-tetrahydropterin <=> 7-Carboxy-7-carbaguanine. 6-Carboxy-5,6,7,8-tetrahydropterin <=> 7-Carboxy-7-carbaguanine + Ammonia (R10002, EC 4.3.99.3). Catalysed by 7-carboxy-7-deazaguanine synthase: FDZ84_29435.
Step 7: 7-Carboxy-7-carbaguanine <=> 7-Cyano-7-carbaguanine. Reaction R09978. No gene is listed for this step.
Step 8: 7-Cyano-7-carbaguanine <=> 7-Aminomethyl-7-carbaguanine. Reaction R07605. No gene is listed for this step.

Purine degradation, xanthine => urea (module M00546, partly present)
Step 1: Xanthine <=> Urate. Reaction R02103 (FDZ84_00260, FDZ84_36635, FDZ84_00265, FDZ84_36640, FDZ84_36645), as in step 7 of module M00958.
Step 2: Urate <=> 5-Hydroxyisourate. Urate + Oxygen + H2O <=> 5-Hydroxyisourate + Hydrogen peroxide (R02106, EC 1.7.3.3). Catalysed by urate oxidase: pucL (FDZ84_08590).
Step 3: 5-Hydroxyisourate <=> 5-Hydroxy-2-oxo-4-ureido-2,5-dihydro-1H-imidazole-5-carboxylate. 5-Hydroxyisourate + H2O <=> 5-Hydroxy-2-oxo-4-ureido-2,5-dihydro-1H-imidazole-5-carboxylate (R06601, EC 3.5.2.17). Catalysed by 5-hydroxyisourate hydrolase: uraH (FDZ84_08585).
Step 4: 5-Hydroxy-2-oxo-4-ureido-2,5-dihydro-1H-imidazole-5-carboxylate <=> (S)-Allantoin. 5-Hydroxy-2-oxo-4-ureido-2,5-dihydro-1H-imidazole-5-carboxylate <=> (S)-Allantoin + CO2 (R06604, EC 4.1.1.97). Catalysed by 2-oxo-4-hydroxy-4-carboxy-5-ureidoimidazoline decarboxylase: uraD (FDZ84_08580).
Step 5: (S)-Allantoin <=> Allantoate. (S)-Allantoin + H2O <=> Allantoate (R02425, EC 3.5.2.5). Catalysed by allantoinase: allB (FDZ84_08545), FDZ84_35550.
Step 6: Allantoate <=> Urea. Reaction R02422. No gene is listed for this step.

Lysine degradation, bacteria, L-lysine => succinate (module M00956, partly present)
Step 1: L-Lysine <=> Cadaverine. Reaction R00462. No gene is listed for this step.
Step 2: Cadaverine <=> 5-Aminopentanal. Cadaverine + 2-Oxoglutarate <=> 5-Aminopentanal + L-Glutamate (R12214, EC 2.6.1.82). Catalysed by putrescine aminotransferase: FDZ84_12260.
Step 3: 5-Aminopentanal <=> 5-Aminopentanoate. 5-Aminopentanal + NAD+ + H2O <=> 5-Aminopentanoate + NADH + H+ (R12215, EC 1.2.1.19). Catalysed by aminobutyraldehyde dehydrogenase: FDZ84_28320.
Step 4: 5-Aminopentanoate <=> 5-Oxopentanoate. 5-Aminopentanoate + 2-Oxoglutarate <=> 5-Oxopentanoate + L-Glutamate (R02274, EC 2.6.1.48). Catalysed by 4-aminobutyrate aminotransferase / (S)-3-amino-2-methylpropionate transaminase / 5-aminovalerate transaminase: gabT.
Step 5: 5-Oxopentanoate <=> Glutarate. 5-Oxopentanoate + NAD+ + H2O <=> Glutarate + NADH + H+ (R02401, EC 1.2.1.20). Catalysed by succinate-semialdehyde dehydrogenase / glutarate-semialdehyde dehydrogenase: FDZ84_19925, FDZ84_22250, FDZ84_27145, FDZ84_31655.
Step 6: Glutarate + 2-Oxoglutarate <=> (S)-2-Hydroxyglutarate + Succinate. Reaction R12216. No gene is listed for this step.
Step 7: (S)-2-Hydroxyglutarate <=> 2-Oxoglutarate. (S)-2-Hydroxyglutarate + Quinone <=> 2-Oxoglutarate + Hydroquinone (R12217, EC 1.1.5.13). Catalysed by (S)-2-hydroxyglutarate dehydrogenase: lhgO (FDZ84_32660).

NAD biosynthesis, tryptophan => quinolinate => NAD (module M00912, partly present)
Step 1: L-Tryptophan <=> L-Formylkynurenine. Reaction R00678. No gene is listed for this step.
Step 2: L-Formylkynurenine <=> L-Kynurenine. Reaction R01959. No gene is listed for this step.
Step 3: L-Kynurenine <=> 3-Hydroxy-L-kynurenine. L-Kynurenine + Oxygen + NADPH + H+ <=> 3-Hydroxy-L-kynurenine + NADP+ + H2O (R01960, EC 1.14.13.9). Catalysed by kynurenine 3-monooxygenase: FDZ84_08320.
Step 4: 3-Hydroxy-L-kynurenine <=> 3-Hydroxyanthranilate. 3-Hydroxy-L-kynurenine + H2O <=> 3-Hydroxyanthranilate + L-Alanine (R02668, EC 3.7.1.3). Catalysed by kynureninase: FDZ84_13250.
Step 5: 3-Hydroxyanthranilate <=> 2-Amino-3-carboxymuconate semialdehyde. Reaction R02665. No gene is listed for this step.
Step 6: 2-Amino-3-carboxymuconate semialdehyde <=> Quinolinate. Quinolinate + H2O <=> 2-Amino-3-carboxymuconate semialdehyde (R04293). Non-enzymatic.
Step 7: Quinolinate <=> Nicotinate D-ribonucleotide. Reaction R03348 (FDZ84_04060), as in step 3 of module M00115.
Step 8: Nicotinate D-ribonucleotide <=> Deamino-NAD+. Reaction R03005 (FDZ84_18920), as in step 4 of module M00115.
Step 9: Deamino-NAD+ <=> NAD+. Reaction R00257 (FDZ84_20595), as in step 5 of module M00115.

Ubiquinone biosynthesis, O2-independent, prokaryotes, chorismate (+ polyprenyl-PP) => ubiquinol (module M00989, partly present)
Step 1: Chorismate <=> 4-Hydroxybenzoate. 4-Hydroxybenzoate + Pyruvate <=> Chorismate (R01302, EC 4.1.3.40). Catalysed by chorismate lyase / 3-hydroxybenzoate synthase: FDZ84_20330, FDZ84_26815, FDZ84_28845.
Step 2: 4-Hydroxybenzoate + all-trans-Polyprenyl diphosphate <=> 4-Hydroxy-3-polyprenylbenzoate. Reaction R05000. No gene is listed for this step.
Step 3: 4-Hydroxy-3-polyprenylbenzoate <=> 2-Polyprenylphenol. 2-Polyprenylphenol + CO2 <=> 4-Hydroxy-3-polyprenylbenzoate (R04985, EC 4.1.1.98). Catalysed by flavin prenyltransferase: FDZ84_25085.
Step 4: 2-Polyprenylphenol <=> 2-Polyprenyl-6-hydroxyphenol. Reaction R13439. No gene is listed for this step.
Step 5: 2-Polyprenyl-6-hydroxyphenol <=> 2-Polyprenyl-6-methoxyphenol. 2-Polyprenyl-6-hydroxyphenol + S-Adenosyl-L-methionine <=> 2-Polyprenyl-6-methoxyphenol + S-Adenosyl-L-homocysteine (R08769, EC 2.1.1.222). Catalysed by 2-polyprenyl-6-hydroxyphenyl methylase / 3-demethylubiquinone-9 3-methyltransferase: FDZ84_33215.
Step 6: 2-Polyprenyl-6-methoxyphenol <=> 2-Methoxy-6-all-trans-polyprenyl-1,4-benzoquinol. Reaction R13440. No gene is listed for this step.
Step 7: 2-Methoxy-6-all-trans-polyprenyl-1,4-benzoquinol <=> 5-Methoxy-2-methyl-3-(all-trans-polyprenyl)benzene-1,4-diol. S-Adenosyl-L-methionine + 2-Methoxy-6-all-trans-polyprenyl-1,4-benzoquinol <=> S-Adenosyl-L-homocysteine + 5-Methoxy-2-methyl-3-(all-trans-polyprenyl)benzene-1,4-diol (R09737, EC 2.1.1.201). Catalysed by demethylmenaquinone methyltransferase / 2-methoxy-6-polyprenyl-1,4-benzoquinol methylase: FDZ84_09345.
Step 8: 5-Methoxy-2-methyl-3-(all-trans-polyprenyl)benzene-1,4-diol <=> 3-Demethylubiquinol. Reaction R13441. No gene is listed for this step.
Step 9: 3-Demethylubiquinol <=> Ubiquinol. S-Adenosyl-L-methionine + 3-Demethylubiquinol <=> S-Adenosyl-L-homocysteine + Ubiquinol (R12657, EC 2.1.1.64). Catalysed by 2-polyprenyl-6-hydroxyphenyl methylase / 3-demethylubiquinone-9 3-methyltransferase: FDZ84_33215.

Methylcitrate cycle (module M00982, partly present)
Step 1: Oxaloacetate + Propanoyl-CoA <=> 2-Methylcitrate. Reaction R00931. No gene is listed for this step.
Step 2: 2-Methylcitrate <=> 2-Methyl-trans-aconitate. Reaction R11263. No gene is listed for this step.
Step 3: 2-Methyl-trans-aconitate <=> (Z)-But-2-ene-1,2,3-tricarboxylate. Reaction R11264. No gene is listed for this step.
Step 4: (Z)-But-2-ene-1,2,3-tricarboxylate <=> (2S,3R)-3-Hydroxybutane-1,2,3-tricarboxylate. (2S,3R)-3-Hydroxybutane-1,2,3-tricarboxylate <=> (Z)-But-2-ene-1,2,3-tricarboxylate + H2O (R04425, EC 4.2.1.99). Catalysed by aconitate hydratase A / 2-methylisocitrate dehydratase: acnA.
Step 5: (2S,3R)-3-Hydroxybutane-1,2,3-tricarboxylate <=> Succinate. (2S,3R)-3-Hydroxybutane-1,2,3-tricarboxylate <=> Pyruvate + Succinate (R00409, EC 4.1.3.30). Catalysed by isocitrate/methylisocitrate lyase: aceA.
Step 6: Succinate <=> Fumarate. Reaction R02164 (FDZ84_07895, FDZ84_17590, FDZ84_07900, FDZ84_17595, sdhC, FDZ84_07890), as in step 8 of module M00009.
Step 7: Fumarate <=> (S)-Malate. Reaction R01082 (FDZ84_21275, FDZ84_16525), as in step 9 of module M00009.
Step 8: (S)-Malate <=> Oxaloacetate. Reaction R00342 (FDZ84_31370), as in step 10 of module M00009.

Pyrimidine degradation, uracil => beta-alanine, thymine => 3-aminoisobutanoate (module M00046, partly present)
Step 1: Uracil <=> 5,6-Dihydrouracil. Reaction R00978 or R00977. No gene is listed for this step.
Step 2: 5,6-Dihydrouracil <=> 3-Ureidopropionate. 5,6-Dihydrouracil + H2O <=> 3-Ureidopropionate (R02269, EC 3.5.2.2). Catalysed by dihydropyrimidinase: hydA (FDZ84_23980), hydA (FDZ84_31960), hydA (FDZ84_34115).
Step 3: 3-Ureidopropionate <=> beta-Alanine. 3-Ureidopropionate + H2O <=> beta-Alanine + CO2 + Ammonia (R00905, EC 3.5.1.6). Catalysed by beta-ureidopropionase: FDZ84_31970; beta-ureidopropionase / N-carbamoyl-L-amino-acid hydrolase: FDZ84_06905, FDZ84_26335, FDZ84_34060, FDZ84_35540, FDZ84_37075.
Step 4: New starting compound: Thymine <=> (R)-5,6-Dihydrothymine. Reaction R01415 or R11026. No gene is listed for this step.
Step 5: (R)-5,6-Dihydrothymine <=> (R)-3-Ureidoisobutyrate. (R)-5,6-Dihydrothymine + H2O <=> (R)-3-Ureidoisobutyrate (R03055, EC 3.5.2.2). Catalysed by dihydropyrimidinase: hydA.
Step 6: (R)-3-Ureidoisobutyrate <=> (R)-3-Amino-2-methylpropanoate. (R)-3-Ureidoisobutyrate + H2O <=> (R)-3-Amino-2-methylpropanoate + CO2 + Ammonia (R04666, EC 3.5.1.6). Catalysed by beta-ureidopropionase: FDZ84_31970; beta-ureidopropionase / N-carbamoyl-L-amino-acid hydrolase: FDZ84_06905, FDZ84_26335, FDZ84_34060, FDZ84_35540, FDZ84_37075.

Tyrosine degradation, tyrosine => homogentisate (module M00044, partly present)
Step 1: L-Tyrosine <=> 3-(4-Hydroxyphenyl)pyruvate. L-Tyrosine + 2-Oxoglutarate <=> 3-(4-Hydroxyphenyl)pyruvate + L-Glutamate (R00734, EC 2.6.1.1, 2.6.1.9). Catalysed by aspartate aminotransferase: FDZ84_09130; histidinol-phosphate aminotransferase: FDZ84_03995, hisC, FDZ84_20400, FDZ84_37255.
Step 2: 3-(4-Hydroxyphenyl)pyruvate <=> Homogentisate. 3-(4-Hydroxyphenyl)pyruvate + Oxygen <=> Homogentisate + CO2 (R02521, EC 1.13.11.27). Catalysed by 4-hydroxyphenylpyruvate dioxygenase: hppD (FDZ84_16425).
Step 3: Homogentisate <=> 4-Maleylacetoacetate. Homogentisate + Oxygen <=> 4-Maleylacetoacetate (R02519, EC 1.13.11.5). Catalysed by homogentisate 1,2-dioxygenase: FDZ84_32135.
Step 4: 4-Maleylacetoacetate <=> 4-Fumarylacetoacetate. Reaction R03181. No gene is listed for this step.
Step 5: 4-Fumarylacetoacetate <=> Acetoacetate + Fumarate. Acetoacetate + Fumarate <=> 4-Fumarylacetoacetate + H2O (R01364, EC 3.7.1.2). Catalysed by fumarylacetoacetase: FDZ84_12515, fahA (FDZ84_32125).

Pantothenate biosynthesis, valine/L-aspartate => pantothenate (module M00119, partly present)
Step 1: L-Valine <=> 3-Methyl-2-oxobutanoic acid. Reaction R01214 (FDZ84_02455, FDZ84_20745, FDZ84_30695), as in step 5 of module M00019.
Step 2: 3-Methyl-2-oxobutanoic acid <=> 2-Dehydropantoate. 5,10-Methylenetetrahydrofolate + 3-Methyl-2-oxobutanoic acid + H2O <=> Tetrahydrofolate + 2-Dehydropantoate (R01226, EC 2.1.2.11). Catalysed by 3-methyl-2-oxobutanoate hydroxymethyltransferase: panB (FDZ84_20535).
Step 3: 2-Dehydropantoate <=> (R)-Pantoate. Reaction R02472. No gene is listed for this step.
Step 4: New starting compound: L-Aspartate <=> beta-Alanine. L-Aspartate <=> beta-Alanine + CO2 (R00489, EC 4.1.1.11, 4.1.1.15). Catalysed by aspartate 1-decarboxylase: FDZ84_13875; glutamate decarboxylase: FDZ84_26360.
Step 5: (R)-Pantoate + beta-Alanine <=> Pantothenate. ATP + (R)-Pantoate + beta-Alanine <=> AMP + Diphosphate + Pantothenate (R02473, EC 6.3.2.1). Catalysed by pantoate--beta-alanine ligase: FDZ84_13870.

Ergothioneine biosynthesis, bacteria, histidine => ergothioneine (module M01062, partly present)
Step 1: L-Glutamate + L-Cysteine <=> gamma-L-Glutamyl-L-cysteine. ATP + L-Glutamate + L-Cysteine <=> ADP + Orthophosphate + gamma-L-Glutamyl-L-cysteine (R00894, EC 6.3.2.2). Catalysed by glutamate---cysteine ligase: egtA (FDZ84_35820); glutamate---cysteine ligase / carboxylate-amine ligase: FDZ84_00295, FDZ84_32200.
Step 2: New starting compound: L-Histidine <=> Hercynine. L-Histidine + 3 S-Adenosyl-L-methionine + H+ <=> Hercynine + 3 S-Adenosyl-L-homocysteine (R01169, EC 2.1.1.44). Catalysed by L-histidine Nalpha-methyltransferase: egtD (FDZ84_35805).
Step 3: gamma-L-Glutamyl-L-cysteine + Hercynine <=> gamma-L-Glutamyl-S-(hercyn-2-yl)-L-cysteine S-oxide. Hercynine + gamma-L-Glutamyl-L-cysteine + Oxygen <=> gamma-L-Glutamyl-S-(hercyn-2-yl)-L-cysteine S-oxide + H2O (R11013, EC 1.14.99.50). Catalysed by gamma-glutamyl hercynylcysteine S-oxide synthase: FDZ84_35815.
Step 4: gamma-L-Glutamyl-S-(hercyn-2-yl)-L-cysteine S-oxide <=> S-(Hercyn-2-yl)-L-cysteine S-oxide. gamma-L-Glutamyl-S-(hercyn-2-yl)-L-cysteine S-oxide + H2O <=> S-(Hercyn-2-yl)-L-cysteine S-oxide + L-Glutamate (R11021, EC 3.5.1.118). Catalysed by gamma-glutamyl hercynylcysteine S-oxide hydrolase: egtC (FDZ84_35810).
Step 5: S-(Hercyn-2-yl)-L-cysteine S-oxide <=> Ergothioneine. Reaction R11023. No gene is listed for this step.

Phenylalanine biosynthesis, chorismate => phenylpyruvate => phenylalanine (module M00024, partly present)
Step 1: Chorismate <=> Prephenate (R01715, EC 5.4.99.5). Catalysed by chorismate mutase: FDZ84_08265, FDZ84_10015, FDZ84_34915, FDZ84_37440.
Step 2: Prephenate <=> Phenylpyruvate. Prephenate <=> Phenylpyruvate + H2O + CO2 (R01373, EC 4.2.1.51, 4.2.1.91). Catalysed by cyclohexadienyl dehydratase: FDZ84_20540; prephenate dehydratase: pheA (FDZ84_12565).
Step 3: Phenylpyruvate <=> L-Phenylalanine. L-Phenylalanine + 2-Oxoglutarate <=> Phenylpyruvate + L-Glutamate (R00694, EC 2.6.1.1, 2.6.1.9). Catalysed by aspartate aminotransferase: FDZ84_09130; histidinol-phosphate aminotransferase: FDZ84_03995, hisC, FDZ84_20400, FDZ84_37255.

Coenzyme M biosynthesis (module M00358, partly present)
Step 1: Phosphoenolpyruvate <=> (2R)-O-Phospho-3-sulfolactate. Reaction R07476. No gene is listed for this step.
Step 2: (2R)-O-Phospho-3-sulfolactate <=> (2R)-3-Sulfolactate. (2R)-O-Phospho-3-sulfolactate + H2O <=> (2R)-3-Sulfolactate + Orthophosphate (R05789, EC 3.1.3.71). Catalysed by 2-phosphosulfolactate phosphatase: FDZ84_18580.
Step 3: (2R)-3-Sulfolactate <=> 3-Sulfopyruvate. (2R)-3-Sulfolactate + NAD+ <=> 3-Sulfopyruvate + NADH + H+ (R07136, EC 1.1.1.37). Catalysed by malate dehydrogenase: FDZ84_31370.
Step 4: 3-Sulfopyruvate <=> Sulfoacetaldehyde. 3-Sulfopyruvate <=> Sulfoacetaldehyde + CO2 (R05774, EC 4.1.1.79). Catalysed by sulfopyruvate decarboxylase subunit alpha: FDZ84_27130; sulfopyruvate decarboxylase subunit beta: FDZ84_27125.
Step 5: Sulfoacetaldehyde <=> Coenzyme M. Reaction R09153. No gene is listed for this step.

Histidine degradation, histidine => N-formiminoglutamate => glutamate (module M00045, partly present)
Step 1: L-Histidine <=> Urocanate. L-Histidine <=> Urocanate + Ammonia (R01168, EC 4.3.1.3). Catalysed by histidine ammonia-lyase: hutH (FDZ84_06915), FDZ84_32955, hutH (FDZ84_37100).
Step 2: Urocanate <=> 4-Imidazolone-5-propanoate. 4-Imidazolone-5-propanoate <=> Urocanate + H2O (R02914, EC 4.2.1.49). Catalysed by urocanate hydratase: FDZ84_06910.
Step 3: 4-Imidazolone-5-propanoate <=> N-Formimino-L-glutamate. 4-Imidazolone-5-propanoate + H2O <=> N-Formimino-L-glutamate (R02288, EC 3.5.2.7). Catalysed by imidazolonepropionase: FDZ84_06895, FDZ84_37145.
Step 4: N-Formimino-L-glutamate <=> N-Formyl-L-glutamate. Reaction R02286. No gene is listed for this step.
Step 5: N-Formyl-L-glutamate <=> L-Glutamate. Reaction R00525. No gene is listed for this step.

Assimilatory sulfate reduction, sulfate => H2S (module M00176, partly present)
Step 1: Sulfate <=> Adenylyl sulfate. ATP + Sulfate <=> Diphosphate + Adenylyl sulfate (R00529, EC 2.7.7.4). Catalysed by sulfate adenylyltransferase subunit 1: FDZ84_19295; sulfate adenylyltransferase subunit 2: FDZ84_19300.
Step 2: Adenylyl sulfate <=> 3'-Phosphoadenylyl sulfate. Reaction R00509. No gene is listed for this step.
Step 3: 3'-Phosphoadenylyl sulfate <=> Sulfite. Thioredoxin + 3'-Phosphoadenylyl sulfate <=> Thioredoxin disulfide + Sulfite + Adenosine 3',5'-bisphosphate (R02021, EC 1.8.4.8). Catalysed by phosphoadenosine phosphosulfate reductase: FDZ84_19305.
Step 4: Sulfite <=> Hydrogen sulfide. Hydrogen sulfide + 6 Oxidized ferredoxin + 3 H2O <=> Sulfite + 6 Reduced ferredoxin + 6 H+ (R00859, EC 1.8.7.1). Catalysed by sulfite reductase (ferredoxin): FDZ84_19315.

Isoleucine biosynthesis, pyruvate => 2-oxobutanoate (module M00535, partly present)
Step 1: Pyruvate <=> (R)-2-Methylmalate. Reaction R07399. No gene is listed for this step.
Step 2: (R)-2-Methylmalate <=> 2-Methylmaleate. (R)-2-Methylmalate <=> 2-Methylmaleate + H2O (R03896, EC 4.2.1.35). Catalysed by 3-isopropylmalate/(R)-2-methylmalate dehydratase large subunit: leuC; 3-isopropylmalate/(R)-2-methylmalate dehydratase small subunit: leuD.
Step 3: 2-Methylmaleate <=> D-erythro-3-Methylmalate. 2-Methylmaleate + H2O <=> D-erythro-3-Methylmalate (R03898, EC 4.2.1.35). Catalysed by 3-isopropylmalate/(R)-2-methylmalate dehydratase large subunit: leuC; 3-isopropylmalate/(R)-2-methylmalate dehydratase small subunit: leuD.
Step 4: D-erythro-3-Methylmalate <=> 2-Oxobutanoate. 2-Oxobutanoate + CO2 + NADH + H+ <=> D-erythro-3-Methylmalate + NAD+ (R00994, EC 1.1.1.85). Catalysed by 3-isopropylmalate dehydrogenase: FDZ84_05780.

Dissimilatory nitrate reduction, nitrate => ammonia (module M00530, partly present)
Step 1: Nitrate <=> Nitrite. Nitrite + Acceptor + H2O <=> Nitrate + Reduced acceptor (R00798, EC 1.7.99.-). Catalysed by assimilatory nitrate reductase electron transfer subunit: FDZ84_31840; assimilatory nitrate reductase catalytic subunit: FDZ84_31835; nitrate reductase gamma subunit: narI (FDZ84_34245). Alternatively: Nitrate + Hydroquinone <=> Nitrite + Quinone + H2O (R09497, EC 1.7.5.1). Catalysed by nitrate reductase gamma subunit: narI.
Step 2: Nitrite <=> Ammonia. Ammonia + 3 NAD+ + 2 H2O <=> Nitrite + 3 NADH + 3 H+ (R00787, EC 1.7.1.15). Catalysed by nitrite reductase (NADH) large subunit: nirB (FDZ84_31850); nitrite reductase (NADH) small subunit: nirD (FDZ84_31855).

Catechol ortho-cleavage, catechol => 3-oxoadipate (module M00568, partly present)
Step 1: Catechol <=> cis,cis-Muconate. Catechol + Oxygen <=> cis,cis-Muconate (R00817, EC 1.13.11.1). Catalysed by catechol 1,2-dioxygenase: catA (FDZ84_25480).
Step 2: cis,cis-Muconate <=> (S)-5-Oxo-2,5-dihydrofuran-2-acetate. Reaction R06989. No gene is listed for this step.
Step 3: (S)-5-Oxo-2,5-dihydrofuran-2-acetate <=> 2-Oxo-2,3-dihydrofuran-5-acetate (R06990, EC 5.3.3.4). Catalysed by muconolactone D-isomerase: catC (FDZ84_25485).
Step 4: 2-Oxo-2,3-dihydrofuran-5-acetate <=> 3-Oxoadipate. 2-Oxo-2,3-dihydrofuran-5-acetate + H2O <=> 3-Oxoadipate (R02991, EC 3.1.1.24). Catalysed by 3-oxoadipate enol-lactonase: FDZ84_09740, pcaD (FDZ84_34875).

dTDP-D-forosamine biosynthesis (module M00802, partly present)
Step 1: dTDP-4-oxo-6-deoxy-D-glucose <=> dTDP-3,4-dioxo-2,6-dideoxy-D-glucose. dTDP-4-oxo-6-deoxy-D-glucose <=> dTDP-3,4-dioxo-2,6-dideoxy-D-glucose + H2O (R05518, EC 4.2.1.159). Catalysed by dTDP-4-dehydro-6-deoxy-alpha-D-glucopyranose 2,3-dehydratase: FDZ84_24205.
Step 2: dTDP-3,4-dioxo-2,6-dideoxy-D-glucose <=> dTDP-4-oxo-2,6-dideoxy-D-glucose. dTDP-3,4-dioxo-2,6-dideoxy-D-glucose + NADPH + H+ <=> dTDP-4-oxo-2,6-dideoxy-D-glucose + NADP+ (R05526, EC 1.1.1.384). Catalysed by dTDP-3,4-didehydro-2,6-dideoxy-alpha-D-glucose 3-reductase: FDZ84_24210.
Step 3: dTDP-4-oxo-2,6-dideoxy-D-glucose <=> dTDP-4-oxo-2,3,6-trideoxy-D-glucose. dTDP-4-oxo-2,6-dideoxy-D-glucose + Reduced ferredoxin + H+ <=> dTDP-4-oxo-2,3,6-trideoxy-D-glucose + H2O + Oxidized ferredoxin (R08930, EC 4.2.1.164). Catalysed by dTDP-4-dehydro-2,6-dideoxy-D-glucose 3-dehydratase: rfbH (FDZ84_24190).
Step 4: dTDP-4-oxo-2,3,6-trideoxy-D-glucose <=> dTDP-4-amino-2,3,4,6-tetradeoxy-D-glucose. Reaction R08931. No gene is listed for this step.
Step 5: dTDP-4-amino-2,3,4,6-tetradeoxy-D-glucose <=> dTDP-D-forosamine. Reaction R08932. No gene is listed for this step.

dTDP-L-Rha biosynthesis, Glc-1P => dTDP-L-Rha (module M00793, partly present)
Step 1: D-Glucose 1-phosphate <=> dTDP-glucose. dTTP + D-Glucose 1-phosphate <=> Diphosphate + dTDP-glucose (R02328, EC 2.7.7.24). Catalysed by glucose-1-phosphate thymidylyltransferase: rfbA (FDZ84_09200).
Step 2: dTDP-glucose <=> dTDP-4-oxo-6-deoxy-D-glucose. dTDP-glucose <=> dTDP-4-oxo-6-deoxy-D-glucose + H2O (R06513, EC 4.2.1.46). Catalysed by dTDP-glucose 4,6-dehydratase: rfbB (FDZ84_07270).
Step 3: dTDP-4-oxo-6-deoxy-D-glucose <=> dTDP-4-dehydro-beta-L-rhamnose. Reaction R06514. No gene is listed for this step.
Step 4: dTDP-4-dehydro-beta-L-rhamnose <=> dTDP-L-rhamnose. dTDP-L-rhamnose + NADP+ <=> dTDP-4-dehydro-beta-L-rhamnose + NADPH + H+ (R02777, EC 1.1.1.133). Catalysed by dTDP-4-dehydrorhamnose reductase: rfbD (FDZ84_07265).

Thiamine salvage pathway, HMP/HET => TMP (module M00899, partly present)
Step 1: 5-(2-Hydroxyethyl)-4-methylthiazole <=> 4-Methyl-5-(2-phosphooxyethyl)thiazole. Reaction R04448. No gene is listed for this step.
Step 2: New starting compound: 4-Amino-5-hydroxymethyl-2-methylpyrimidine <=> 4-Amino-2-methyl-5-(phosphooxymethyl)pyrimidine. ATP + 4-Amino-5-hydroxymethyl-2-methylpyrimidine <=> ADP + 4-Amino-2-methyl-5-(phosphooxymethyl)pyrimidine (R03471, EC 2.7.1.49). Catalysed by hydroxymethylpyrimidine/phosphomethylpyrimidine kinase: thiD.
Step 3: 4-Amino-2-methyl-5-(phosphooxymethyl)pyrimidine <=> 4-Amino-5-hydroxymethyl-2-methylpyrimidine diphosphate. Reaction R04509 (thiD), as in step 7 of module M00895.
Step 4: 4-Amino-5-hydroxymethyl-2-methylpyrimidine diphosphate + 4-Methyl-5-(2-phosphooxyethyl)thiazole <=> Thiamin monophosphate. 4-Amino-5-hydroxymethyl-2-methylpyrimidine diphosphate + 4-Methyl-5-(2-phosphooxyethyl)thiazole <=> Diphosphate + Thiamin monophosphate (R03223, EC 2.5.1.3). Catalysed by thiamine-phosphate pyrophosphorylase: FDZ84_14305.

GABA biosynthesis, eukaryotes, putrescine => GABA (module M00135, partly present)
Step 1: Putrescine <=> N-Acetylputrescine. Reaction R01156. No gene is listed for this step.
Step 2: N-Acetylputrescine <=> N4-Acetylaminobutanal. N-Acetylputrescine + H2O + Oxygen <=> N4-Acetylaminobutanal + Ammonia + Hydrogen peroxide (R04025, EC 1.4.3.4). Catalysed by monoamine oxidase: FDZ84_12250.
Step 3: N4-Acetylaminobutanal <=> 4-Acetamidobutanoate. N4-Acetylaminobutanal + NAD+ + H2O <=> 4-Acetamidobutanoate + NADH + H+ (R05050, EC 1.2.1.3). Catalysed by aldehyde dehydrogenase (NAD+): FDZ84_07810, FDZ84_22390, FDZ84_24010, FDZ84_27930.
Step 4: 4-Acetamidobutanoate <=> 4-Aminobutanoate. Reaction R01987. No gene is listed for this step.

Grixazone biosynthesis, aspartate 4-semialdehyde => grixazone B (module M00905, partly present)
Step 1: L-Aspartate 4-semialdehyde <=> 2-Amino-4,5-dihydroxy-6-oxo-7-(phosphooxy)heptanoate. 2-Amino-4,5-dihydroxy-6-oxo-7-(phosphooxy)heptanoate <=> Glycerone phosphate + L-Aspartate 4-semialdehyde (R10673, EC 4.1.2.56). Catalysed by 2-amino-4,5-dihydroxy-6-oxo-7-(phosphooxy)heptanoate synthase: FDZ84_06740, FDZ84_27225.
Step 2: 2-Amino-4,5-dihydroxy-6-oxo-7-(phosphooxy)heptanoate <=> 3-Amino-4-hydroxybenzoate. 2-Amino-4,5-dihydroxy-6-oxo-7-(phosphooxy)heptanoate <=> 3-Amino-4-hydroxybenzoate + Orthophosphate + 2 H2O (R10469, EC 4.1.99.20). Catalysed by 3-amino-4-hydroxybenzoic acid synthase: FDZ84_06735, FDZ84_27220.
Step 3: 3-Amino-4-hydroxybenzoate <=> Grixazone B. Reaction R10720. No gene is listed for this step.

Zeaxanthin biosynthesis, lycopene => beta-carotene => zeaxanthin (module M01045, partly present)
Step 1: Lycopene <=> gamma-Carotene (R05341, EC 5.5.1.19). Catalysed by lycopene beta-cyclase: FDZ84_02205.
Step 2: gamma-Carotene <=> beta-Carotene (R03824, EC 5.5.1.19). Catalysed by lycopene beta-cyclase: FDZ84_02205.
Step 3: beta-Carotene => beta-Cryptoxanthin. Reaction R07558. No gene is listed for this step.
Step 4: beta-Cryptoxanthin => Zeaxanthin. Reaction R07559. No gene is listed for this step.

Further reactions
  Acetoacetyl-[acp] <=> (3R)-3-Hydroxybutanoyl-[acyl-carrier protein]. (3R)-3-Hydroxybutanoyl-[acyl-carrier protein] + NADP+ <=> Acetoacetyl-[acp] + NADPH + H+ (R04533, EC 1.1.1.100). Catalysed by 3-oxoacyl-[acyl-carrier protein] reductase: FDZ84_06805, FDZ84_11540, FDZ84_17285, FDZ84_20505, FDZ84_22295, FDZ84_25540, FDZ84_27840, FDZ84_28290, FDZ84_29825, FDZ84_31380.
  Butyryl-[acp] + Malonyl-[acyl-carrier protein] <=> 3-Oxohexanoyl-[acp]. Butyryl-[acp] + Malonyl-[acyl-carrier protein] <=> 3-Oxohexanoyl-[acp] + CO2 + Acyl-carrier protein (R04952, EC 2.3.1.179). Catalysed by 3-oxoacyl-[acyl-carrier-protein] synthase II: FDZ84_19785, FDZ84_32825, FDZ84_37550.
  3-Oxohexanoyl-[acp] <=> (3R)-3-Hydroxyhexanoyl-[acyl-carrier protein]. (3R)-3-Hydroxyhexanoyl-[acyl-carrier protein] + NADP+ <=> 3-Oxohexanoyl-[acp] + NADPH + H+ (R04953, EC 1.1.1.100). Catalysed by 3-oxoacyl-[acyl-carrier protein] reductase: FDZ84_06805, FDZ84_11540, FDZ84_17285, FDZ84_20505, FDZ84_22295, FDZ84_25540, FDZ84_27840, FDZ84_28290, FDZ84_29825, FDZ84_31380.
  Hexanoyl-[acp] + Malonyl-[acyl-carrier protein] <=> 3-Oxooctanoyl-[acp]. Hexanoyl-[acp] + Malonyl-[acyl-carrier protein] <=> 3-Oxooctanoyl-[acp] + CO2 + Acyl-carrier protein (R04957, EC 2.3.1.179). Catalysed by 3-oxoacyl-[acyl-carrier-protein] synthase II: FDZ84_19785, FDZ84_32825, FDZ84_37550.
  3-Oxooctanoyl-[acp] <=> (3R)-3-Hydroxyoctanoyl-[acyl-carrier protein]. (3R)-3-Hydroxyoctanoyl-[acyl-carrier protein] + NADP+ <=> 3-Oxooctanoyl-[acp] + NADPH + H+ (R04536, EC 1.1.1.100). Catalysed by 3-oxoacyl-[acyl-carrier protein] reductase: FDZ84_06805, FDZ84_11540, FDZ84_17285, FDZ84_20505, FDZ84_22295, FDZ84_25540, FDZ84_27840, FDZ84_28290, FDZ84_29825, FDZ84_31380.
  Octanoyl-[acp] + Malonyl-[acyl-carrier protein] <=> 3-Oxodecanoyl-[acp]. Octanoyl-[acp] + Malonyl-[acyl-carrier protein] <=> 3-Oxodecanoyl-[acp] + CO2 + Acyl-carrier protein (R04960, EC 2.3.1.179). Catalysed by 3-oxoacyl-[acyl-carrier-protein] synthase II: FDZ84_19785, FDZ84_32825, FDZ84_37550.
  3-Oxodecanoyl-[acp] <=> (3R)-3-Hydroxydecanoyl-[acyl-carrier protein]. (3R)-3-Hydroxydecanoyl-[acyl-carrier protein] + NADP+ <=> 3-Oxodecanoyl-[acp] + NADPH (R04534, EC 1.1.1.100). Catalysed by 3-oxoacyl-[acyl-carrier protein] reductase: FDZ84_06805, FDZ84_11540, FDZ84_17285, FDZ84_20505, FDZ84_22295, FDZ84_25540, FDZ84_27840, FDZ84_28290, FDZ84_29825, FDZ84_31380.
  Decanoyl-[acp] + Malonyl-[acyl-carrier protein] <=> 3-Oxododecanoyl-[acp]. Decanoyl-[acp] + Malonyl-[acyl-carrier protein] <=> 3-Oxododecanoyl-[acp] + CO2 + Acyl-carrier protein (R04963, EC 2.3.1.179). Catalysed by 3-oxoacyl-[acyl-carrier-protein] synthase II: FDZ84_19785, FDZ84_32825, FDZ84_37550.
  3-Oxododecanoyl-[acp] <=> (3R)-3-Hydroxydodecanoyl-[acyl-carrier protein]. (3R)-3-Hydroxydodecanoyl-[acyl-carrier protein] + NADP+ <=> 3-Oxododecanoyl-[acp] + NADPH + H+ (R04964, EC 1.1.1.100). Catalysed by 3-oxoacyl-[acyl-carrier protein] reductase: FDZ84_06805, FDZ84_11540, FDZ84_17285, FDZ84_20505, FDZ84_22295, FDZ84_25540, FDZ84_27840, FDZ84_28290, FDZ84_29825, FDZ84_31380.
  Dodecanoyl-[acyl-carrier protein] + Malonyl-[acyl-carrier protein] <=> 3-Oxotetradecanoyl-[acp]. Dodecanoyl-[acyl-carrier protein] + Malonyl-[acyl-carrier protein] <=> 3-Oxotetradecanoyl-[acp] + CO2 + Acyl-carrier protein (R04726, EC 2.3.1.179). Catalysed by 3-oxoacyl-[acyl-carrier-protein] synthase II: FDZ84_19785, FDZ84_32825, FDZ84_37550.
  3-Oxotetradecanoyl-[acp] <=> (3R)-3-Hydroxytetradecanoyl-[acyl-carrier protein]. (3R)-3-Hydroxytetradecanoyl-[acyl-carrier protein] + NADP+ <=> 3-Oxotetradecanoyl-[acp] + NADPH + H+ (R04566, EC 1.1.1.100). Catalysed by 3-oxoacyl-[acyl-carrier protein] reductase: FDZ84_06805, FDZ84_11540, FDZ84_17285, FDZ84_20505, FDZ84_22295, FDZ84_25540, FDZ84_27840, FDZ84_28290, FDZ84_29825, FDZ84_31380.
  Tetradecanoyl-[acp] + Malonyl-[acyl-carrier protein] <=> 3-Oxohexadecanoyl-[acp]. Tetradecanoyl-[acp] + Malonyl-[acyl-carrier protein] <=> 3-Oxohexadecanoyl-[acp] + CO2 + Acyl-carrier protein (R04968, EC 2.3.1.179). Catalysed by 3-oxoacyl-[acyl-carrier-protein] synthase II: FDZ84_19785, FDZ84_32825, FDZ84_37550.
  3-Oxohexadecanoyl-[acp] <=> (3R)-3-Hydroxypalmitoyl-[acyl-carrier protein]. (3R)-3-Hydroxypalmitoyl-[acyl-carrier protein] + NADP+ <=> 3-Oxohexadecanoyl-[acp] + NADPH + H+ (R04543, EC 1.1.1.100). Catalysed by 3-oxoacyl-[acyl-carrier protein] reductase: FDZ84_06805, FDZ84_11540, FDZ84_17285, FDZ84_20505, FDZ84_22295, FDZ84_25540, FDZ84_27840, FDZ84_28290, FDZ84_29825, FDZ84_31380.
  (25R)-3alpha,7alpha,12alpha-Trihydroxy-5beta-cholestan-26-oyl-CoA <=> (25S)-3alpha,7alpha,12alpha-Trihydroxy-5beta-cholestan-26-oyl-CoA (R08734, EC 5.1.99.4). Catalysed by alpha-methylacyl-CoA racemase: FDZ84_06695.
  (25R)-3alpha,7alpha-Dihydroxy-5beta-cholestanoyl-CoA <=> (25S)-3alpha,7alpha-Dihydroxy-5beta-cholestanoyl-CoA (R08739, EC 5.1.99.4). Catalysed by alpha-methylacyl-CoA racemase: FDZ84_06695.
  3-Oxopropanoate <=> 3-Hydroxypropanoate. 3-Hydroxypropanoate + NADP+ <=> 3-Oxopropanoate + NADPH + H+ (R09289, EC 1.1.1.-). Catalysed by 3-hydroxypropanoate dehydrogenase: FDZ84_15690.
  3-Hydroxypropionyl-CoA <=> Propenoyl-CoA. 3-Hydroxypropionyl-CoA <=> Propenoyl-CoA + H2O (R03045, EC 4.2.1.17). Catalysed by enoyl-CoA hydratase: FDZ84_05965; 3-hydroxyacyl-CoA dehydrogenase / enoyl-CoA hydratase / 3-hydroxybutyryl-CoA epimerase: FDZ84_06630.
  2-Methylfumaryl-CoA <=> 3-Methylfumaryl-CoA (R09283, EC 5.4.1.3). Catalysed by 2-methylfumaryl-CoA isomerase: FDZ84_27925.
  3-Methylfumaryl-CoA <=> (3S)-Citramalyl-CoA. 3-Methylfumaryl-CoA + H2O <=> (3S)-Citramalyl-CoA (R09282, EC 4.2.1.153). Catalysed by 3-methylfumaryl-CoA hydratase: FDZ84_33570.
  7,9,12-Octaketide intermediate 3 <=> Octaketide bicyclic intermediate. 7,9,12-Octaketide intermediate 3 <=> Octaketide bicyclic intermediate + H2O (R09305, EC 4.-.-.-). Catalysed by cyclase: FDZ84_33590.
  Long-chain trans-2-enoyl-[acyl-carrier protein] => Long-chain acyl-[acyl-carrier protein]. Long-chain acyl-[acyl-carrier protein] + NAD+ <=> Long-chain trans-2-enoyl-[acyl-carrier protein] + NADH + H+ (R13261, EC 1.3.1.118). Catalysed by meromycolic acid enoyl-[acyl-carrier protein] reductase: fabI (FDZ84_31765).
